One subsystem of OtherAsp_10_50_loc (panAsp-GEM), a genome-scale metabolic model of Aspergillus: 300 reactions and 16 genes (part 2 of 3).

97. (3R)-3-hydroxypalmitoyl-[acyl-carrier-protein]:NADP+ oxidoreductase, EC 1.1.1.100, 1.1.1.-, 2.3.1.85, 2.3.1.86
   NADP+ + (3R)-3-Hydroxypalmitoyl-[acyl-carrier protein] <-> NADPH + H+ + 3-Oxohexadecanoyl-[acp]  (cytoplasm)
   Genes: cluster_159
   Note: Included by getKEGGModelForOrganism (using HMMs)

98. (3R)-3-hydroxypalmitoyl-[acyl-carrier-protein]:NADP+ oxidoreductase, EC 1.1.1.100, 1.1.1.-, 2.3.1.85, 2.3.1.86
   NADP+ + (3R)-3-Hydroxypalmitoyl-[acyl-carrier protein] <-> NADPH + H+ + 3-Oxohexadecanoyl-[acp]  (cytoplasm)
   Genes: cluster_844
   Note: Included by getKEGGModelForOrganism (using HMMs)

99. (3R)-3-hydroxydodecanoyl-[acyl-carrier-protein]:NADP+ oxidoreductase, EC 1.1.1.100, 1.1.1.-, 2.3.1.85, 2.3.1.86
   NADP+ + (3R)-3-Hydroxydodecanoyl-[acyl-carrier protein] <-> NADPH + H+ + 3-Oxododecanoyl-[acp]  (cytoplasm)
   Genes: cluster_2325
   Note: Included by getKEGGModelForOrganism (using HMMs)

100. (3R)-3-hydroxydodecanoyl-[acyl-carrier-protein]:NADP+ oxidoreductase, EC 1.1.1.100, 1.1.1.-, 2.3.1.85, 2.3.1.86
   NADP+ + (3R)-3-Hydroxydodecanoyl-[acyl-carrier protein] <-> NADPH + H+ + 3-Oxododecanoyl-[acp]  (cytoplasm)
   Genes: cluster_14804
   Note: Included by getKEGGModelForOrganism (using HMMs)

101. (3R)-3-hydroxydodecanoyl-[acyl-carrier-protein]:NADP+ oxidoreductase, EC 1.1.1.100, 1.1.1.-, 2.3.1.85, 2.3.1.86
   NADP+ + (3R)-3-Hydroxydodecanoyl-[acyl-carrier protein] <-> NADPH + H+ + 3-Oxododecanoyl-[acp]  (cytoplasm)
   Genes: cluster_14476
   Note: Included by getKEGGModelForOrganism (using HMMs)

102. (3R)-3-hydroxydodecanoyl-[acyl-carrier-protein]:NADP+ oxidoreductase, EC 1.1.1.100, 1.1.1.-, 2.3.1.85, 2.3.1.86
   NADP+ + (3R)-3-Hydroxydodecanoyl-[acyl-carrier protein] <-> NADPH + H+ + 3-Oxododecanoyl-[acp]  (cytoplasm)
   Genes: cluster_22
   Note: Included by getKEGGModelForOrganism (using HMMs)

103. (3R)-3-hydroxydodecanoyl-[acyl-carrier-protein]:NADP+ oxidoreductase, EC 1.1.1.100, 1.1.1.-, 2.3.1.85, 2.3.1.86
   NADP+ + (3R)-3-Hydroxydodecanoyl-[acyl-carrier protein] <-> NADPH + H+ + 3-Oxododecanoyl-[acp]  (cytoplasm)
   Genes: cluster_119
   Note: Included by getKEGGModelForOrganism (using HMMs)

104. (3R)-3-hydroxydodecanoyl-[acyl-carrier-protein]:NADP+ oxidoreductase, EC 1.1.1.100, 1.1.1.-, 2.3.1.85, 2.3.1.86
   NADP+ + (3R)-3-Hydroxydodecanoyl-[acyl-carrier protein] <-> NADPH + H+ + 3-Oxododecanoyl-[acp]  (cytoplasm)
   Genes: cluster_46
   Note: Included by getKEGGModelForOrganism (using HMMs)

105. (3R)-3-hydroxydodecanoyl-[acyl-carrier-protein]:NADP+ oxidoreductase, EC 1.1.1.100, 1.1.1.-, 2.3.1.85, 2.3.1.86
   NADP+ + (3R)-3-Hydroxydodecanoyl-[acyl-carrier protein] <-> NADPH + H+ + 3-Oxododecanoyl-[acp]  (cytoplasm)
   Genes: cluster_96
   Note: Included by getKEGGModelForOrganism (using HMMs)

106. (3R)-3-hydroxydodecanoyl-[acyl-carrier-protein]:NADP+ oxidoreductase, EC 1.1.1.100, 1.1.1.-, 2.3.1.85, 2.3.1.86
   NADP+ + (3R)-3-Hydroxydodecanoyl-[acyl-carrier protein] <-> NADPH + H+ + 3-Oxododecanoyl-[acp]  (cytoplasm)
   Genes: cluster_109
   Note: Included by getKEGGModelForOrganism (using HMMs)

107. (3R)-3-hydroxydodecanoyl-[acyl-carrier-protein]:NADP+ oxidoreductase, EC 1.1.1.100, 1.1.1.-, 2.3.1.85, 2.3.1.86
   NADP+ + (3R)-3-Hydroxydodecanoyl-[acyl-carrier protein] <-> NADPH + H+ + 3-Oxododecanoyl-[acp]  (cytoplasm)
   Genes: cluster_159
   Note: Included by getKEGGModelForOrganism (using HMMs)

108. (3R)-3-hydroxydodecanoyl-[acyl-carrier-protein]:NADP+ oxidoreductase, EC 1.1.1.100, 1.1.1.-, 2.3.1.85, 2.3.1.86
   NADP+ + (3R)-3-Hydroxydodecanoyl-[acyl-carrier protein] <-> NADPH + H+ + 3-Oxododecanoyl-[acp]  (cytoplasm)
   Genes: cluster_844
   Note: Included by getKEGGModelForOrganism (using HMMs)

109. (3R)-3-hydroxydecanoyl-[acyl-carrier-protein]:NADP+ oxidoreductase, EC 1.1.1.100, 1.1.1.-, 2.3.1.85, 2.3.1.86
   NADP+ + (3R)-3-Hydroxydecanoyl-[acyl-carrier protein] <-> NADPH + 3-Oxodecanoyl-[acp]  (cytoplasm)
   Genes: cluster_2325
   Note: Included by getKEGGModelForOrganism (using HMMs)

110. (3R)-3-hydroxydecanoyl-[acyl-carrier-protein]:NADP+ oxidoreductase, EC 1.1.1.100, 1.1.1.-, 2.3.1.85, 2.3.1.86
   NADP+ + (3R)-3-Hydroxydecanoyl-[acyl-carrier protein] <-> NADPH + 3-Oxodecanoyl-[acp]  (cytoplasm)
   Genes: cluster_14804
   Note: Included by getKEGGModelForOrganism (using HMMs)

111. (3R)-3-hydroxydecanoyl-[acyl-carrier-protein]:NADP+ oxidoreductase, EC 1.1.1.100, 1.1.1.-, 2.3.1.85, 2.3.1.86
   NADP+ + (3R)-3-Hydroxydecanoyl-[acyl-carrier protein] <-> NADPH + 3-Oxodecanoyl-[acp]  (cytoplasm)
   Genes: cluster_14476
   Note: Included by getKEGGModelForOrganism (using HMMs)

112. (3R)-3-hydroxydecanoyl-[acyl-carrier-protein]:NADP+ oxidoreductase, EC 1.1.1.100, 1.1.1.-, 2.3.1.85, 2.3.1.86
   NADP+ + (3R)-3-Hydroxydecanoyl-[acyl-carrier protein] <-> NADPH + 3-Oxodecanoyl-[acp]  (cytoplasm)
   Genes: cluster_22
   Note: Included by getKEGGModelForOrganism (using HMMs)

113. (3R)-3-hydroxydecanoyl-[acyl-carrier-protein]:NADP+ oxidoreductase, EC 1.1.1.100, 1.1.1.-, 2.3.1.85, 2.3.1.86
   NADP+ + (3R)-3-Hydroxydecanoyl-[acyl-carrier protein] <-> NADPH + 3-Oxodecanoyl-[acp]  (cytoplasm)
   Genes: cluster_119
   Note: Included by getKEGGModelForOrganism (using HMMs)

114. (3R)-3-hydroxydecanoyl-[acyl-carrier-protein]:NADP+ oxidoreductase, EC 1.1.1.100, 1.1.1.-, 2.3.1.85, 2.3.1.86
   NADP+ + (3R)-3-Hydroxydecanoyl-[acyl-carrier protein] <-> NADPH + 3-Oxodecanoyl-[acp]  (cytoplasm)
   Genes: cluster_46
   Note: Included by getKEGGModelForOrganism (using HMMs)

115. (3R)-3-hydroxydecanoyl-[acyl-carrier-protein]:NADP+ oxidoreductase, EC 1.1.1.100, 1.1.1.-, 2.3.1.85, 2.3.1.86
   NADP+ + (3R)-3-Hydroxydecanoyl-[acyl-carrier protein] <-> NADPH + 3-Oxodecanoyl-[acp]  (cytoplasm)
   Genes: cluster_96
   Note: Included by getKEGGModelForOrganism (using HMMs)

116. (3R)-3-hydroxydecanoyl-[acyl-carrier-protein]:NADP+ oxidoreductase, EC 1.1.1.100, 1.1.1.-, 2.3.1.85, 2.3.1.86
   NADP+ + (3R)-3-Hydroxydecanoyl-[acyl-carrier protein] <-> NADPH + 3-Oxodecanoyl-[acp]  (cytoplasm)
   Genes: cluster_109
   Note: Included by getKEGGModelForOrganism (using HMMs)

117. (3R)-3-hydroxydecanoyl-[acyl-carrier-protein]:NADP+ oxidoreductase, EC 1.1.1.100, 1.1.1.-, 2.3.1.85, 2.3.1.86
   NADP+ + (3R)-3-Hydroxydecanoyl-[acyl-carrier protein] <-> NADPH + 3-Oxodecanoyl-[acp]  (cytoplasm)
   Genes: cluster_159
   Note: Included by getKEGGModelForOrganism (using HMMs)

118. (3R)-3-hydroxydecanoyl-[acyl-carrier-protein]:NADP+ oxidoreductase, EC 1.1.1.100, 1.1.1.-, 2.3.1.85, 2.3.1.86
   NADP+ + (3R)-3-Hydroxydecanoyl-[acyl-carrier protein] <-> NADPH + 3-Oxodecanoyl-[acp]  (cytoplasm)
   Genes: cluster_844
   Note: Included by getKEGGModelForOrganism (using HMMs)

119. (3R)-3-hydroxyoctanoyl-[acyl-carrier-protein]:NADP+ oxidoreductase, EC 1.1.1.100, 1.1.1.-, 2.3.1.85, 2.3.1.86
   NADP+ + (3R)-3-Hydroxyoctanoyl-[acyl-carrier protein] <-> NADPH + H+ + 3-Oxooctanoyl-[acp]  (cytoplasm)
   Genes: cluster_2325
   Note: Included by getKEGGModelForOrganism (using HMMs)

120. (3R)-3-hydroxyoctanoyl-[acyl-carrier-protein]:NADP+ oxidoreductase, EC 1.1.1.100, 1.1.1.-, 2.3.1.85, 2.3.1.86
   NADP+ + (3R)-3-Hydroxyoctanoyl-[acyl-carrier protein] <-> NADPH + H+ + 3-Oxooctanoyl-[acp]  (cytoplasm)
   Genes: cluster_14804
   Note: Included by getKEGGModelForOrganism (using HMMs)

121. (3R)-3-hydroxyoctanoyl-[acyl-carrier-protein]:NADP+ oxidoreductase, EC 1.1.1.100, 1.1.1.-, 2.3.1.85, 2.3.1.86
   NADP+ + (3R)-3-Hydroxyoctanoyl-[acyl-carrier protein] <-> NADPH + H+ + 3-Oxooctanoyl-[acp]  (cytoplasm)
   Genes: cluster_14476
   Note: Included by getKEGGModelForOrganism (using HMMs)

122. (3R)-3-hydroxyoctanoyl-[acyl-carrier-protein]:NADP+ oxidoreductase, EC 1.1.1.100, 1.1.1.-, 2.3.1.85, 2.3.1.86
   NADP+ + (3R)-3-Hydroxyoctanoyl-[acyl-carrier protein] <-> NADPH + H+ + 3-Oxooctanoyl-[acp]  (cytoplasm)
   Genes: cluster_22
   Note: Included by getKEGGModelForOrganism (using HMMs)

123. (3R)-3-hydroxyoctanoyl-[acyl-carrier-protein]:NADP+ oxidoreductase, EC 1.1.1.100, 1.1.1.-, 2.3.1.85, 2.3.1.86
   NADP+ + (3R)-3-Hydroxyoctanoyl-[acyl-carrier protein] <-> NADPH + H+ + 3-Oxooctanoyl-[acp]  (cytoplasm)
   Genes: cluster_119
   Note: Included by getKEGGModelForOrganism (using HMMs)

124. (3R)-3-hydroxyoctanoyl-[acyl-carrier-protein]:NADP+ oxidoreductase, EC 1.1.1.100, 1.1.1.-, 2.3.1.85, 2.3.1.86
   NADP+ + (3R)-3-Hydroxyoctanoyl-[acyl-carrier protein] <-> NADPH + H+ + 3-Oxooctanoyl-[acp]  (cytoplasm)
   Genes: cluster_46
   Note: Included by getKEGGModelForOrganism (using HMMs)

125. (3R)-3-hydroxyoctanoyl-[acyl-carrier-protein]:NADP+ oxidoreductase, EC 1.1.1.100, 1.1.1.-, 2.3.1.85, 2.3.1.86
   NADP+ + (3R)-3-Hydroxyoctanoyl-[acyl-carrier protein] <-> NADPH + H+ + 3-Oxooctanoyl-[acp]  (cytoplasm)
   Genes: cluster_96
   Note: Included by getKEGGModelForOrganism (using HMMs)

126. (3R)-3-hydroxyoctanoyl-[acyl-carrier-protein]:NADP+ oxidoreductase, EC 1.1.1.100, 1.1.1.-, 2.3.1.85, 2.3.1.86
   NADP+ + (3R)-3-Hydroxyoctanoyl-[acyl-carrier protein] <-> NADPH + H+ + 3-Oxooctanoyl-[acp]  (cytoplasm)
   Genes: cluster_109
   Note: Included by getKEGGModelForOrganism (using HMMs)

127. (3R)-3-hydroxyoctanoyl-[acyl-carrier-protein]:NADP+ oxidoreductase, EC 1.1.1.100, 1.1.1.-, 2.3.1.85, 2.3.1.86
   NADP+ + (3R)-3-Hydroxyoctanoyl-[acyl-carrier protein] <-> NADPH + H+ + 3-Oxooctanoyl-[acp]  (cytoplasm)
   Genes: cluster_159
   Note: Included by getKEGGModelForOrganism (using HMMs)

128. (3R)-3-hydroxyoctanoyl-[acyl-carrier-protein]:NADP+ oxidoreductase, EC 1.1.1.100, 1.1.1.-, 2.3.1.85, 2.3.1.86
   NADP+ + (3R)-3-Hydroxyoctanoyl-[acyl-carrier protein] <-> NADPH + H+ + 3-Oxooctanoyl-[acp]  (cytoplasm)
   Genes: cluster_844
   Note: Included by getKEGGModelForOrganism (using HMMs)

129. (3R)-3-hydroxyhexanoyl-[acyl-carrier-protein]:NADP+ oxidoreductase, EC 1.1.1.100, 1.1.1.-, 2.3.1.85, 2.3.1.86
   NADP+ + (3R)-3-Hydroxyhexanoyl-[acyl-carrier protein] <-> NADPH + H+ + 3-Oxohexanoyl-[acp]  (cytoplasm)
   Genes: cluster_2325
   Note: Included by getKEGGModelForOrganism (using HMMs)

130. (3R)-3-hydroxyhexanoyl-[acyl-carrier-protein]:NADP+ oxidoreductase, EC 1.1.1.100, 1.1.1.-, 2.3.1.85, 2.3.1.86
   NADP+ + (3R)-3-Hydroxyhexanoyl-[acyl-carrier protein] <-> NADPH + H+ + 3-Oxohexanoyl-[acp]  (cytoplasm)
   Genes: cluster_14804
   Note: Included by getKEGGModelForOrganism (using HMMs)

131. (3R)-3-hydroxyhexanoyl-[acyl-carrier-protein]:NADP+ oxidoreductase, EC 1.1.1.100, 1.1.1.-, 2.3.1.85, 2.3.1.86
   NADP+ + (3R)-3-Hydroxyhexanoyl-[acyl-carrier protein] <-> NADPH + H+ + 3-Oxohexanoyl-[acp]  (cytoplasm)
   Genes: cluster_14476
   Note: Included by getKEGGModelForOrganism (using HMMs)

132. (3R)-3-hydroxyhexanoyl-[acyl-carrier-protein]:NADP+ oxidoreductase, EC 1.1.1.100, 1.1.1.-, 2.3.1.85, 2.3.1.86
   NADP+ + (3R)-3-Hydroxyhexanoyl-[acyl-carrier protein] <-> NADPH + H+ + 3-Oxohexanoyl-[acp]  (cytoplasm)
   Genes: cluster_22
   Note: Included by getKEGGModelForOrganism (using HMMs)

133. (3R)-3-hydroxyhexanoyl-[acyl-carrier-protein]:NADP+ oxidoreductase, EC 1.1.1.100, 1.1.1.-, 2.3.1.85, 2.3.1.86
   NADP+ + (3R)-3-Hydroxyhexanoyl-[acyl-carrier protein] <-> NADPH + H+ + 3-Oxohexanoyl-[acp]  (cytoplasm)
   Genes: cluster_119
   Note: Included by getKEGGModelForOrganism (using HMMs)

134. (3R)-3-hydroxyhexanoyl-[acyl-carrier-protein]:NADP+ oxidoreductase, EC 1.1.1.100, 1.1.1.-, 2.3.1.85, 2.3.1.86
   NADP+ + (3R)-3-Hydroxyhexanoyl-[acyl-carrier protein] <-> NADPH + H+ + 3-Oxohexanoyl-[acp]  (cytoplasm)
   Genes: cluster_46
   Note: Included by getKEGGModelForOrganism (using HMMs)

135. (3R)-3-hydroxyhexanoyl-[acyl-carrier-protein]:NADP+ oxidoreductase, EC 1.1.1.100, 1.1.1.-, 2.3.1.85, 2.3.1.86
   NADP+ + (3R)-3-Hydroxyhexanoyl-[acyl-carrier protein] <-> NADPH + H+ + 3-Oxohexanoyl-[acp]  (cytoplasm)
   Genes: cluster_96
   Note: Included by getKEGGModelForOrganism (using HMMs)

136. (3R)-3-hydroxyhexanoyl-[acyl-carrier-protein]:NADP+ oxidoreductase, EC 1.1.1.100, 1.1.1.-, 2.3.1.85, 2.3.1.86
   NADP+ + (3R)-3-Hydroxyhexanoyl-[acyl-carrier protein] <-> NADPH + H+ + 3-Oxohexanoyl-[acp]  (cytoplasm)
   Genes: cluster_109
   Note: Included by getKEGGModelForOrganism (using HMMs)

137. (3R)-3-hydroxyhexanoyl-[acyl-carrier-protein]:NADP+ oxidoreductase, EC 1.1.1.100, 1.1.1.-, 2.3.1.85, 2.3.1.86
   NADP+ + (3R)-3-Hydroxyhexanoyl-[acyl-carrier protein] <-> NADPH + H+ + 3-Oxohexanoyl-[acp]  (cytoplasm)
   Genes: cluster_159
   Note: Included by getKEGGModelForOrganism (using HMMs)

138. (3R)-3-hydroxyhexanoyl-[acyl-carrier-protein]:NADP+ oxidoreductase, EC 1.1.1.100, 1.1.1.-, 2.3.1.85, 2.3.1.86
   NADP+ + (3R)-3-Hydroxyhexanoyl-[acyl-carrier protein] <-> NADPH + H+ + 3-Oxohexanoyl-[acp]  (cytoplasm)
   Genes: cluster_844
   Note: Included by getKEGGModelForOrganism (using HMMs)

139. (3R)-3-hydroxytetradecanoyl-[acyl-carrier-protein]:NADP+ oxidoreductase, EC 1.1.1.100, 1.1.1.-, 2.3.1.85, 2.3.1.86
   NADP+ + (3R)-3-Hydroxytetradecanoyl-[acyl-carrier protein] <-> NADPH + H+ + 3-Oxotetradecanoyl-[acp]  (cytoplasm)
   Genes: cluster_2325
   Note: Included by getKEGGModelForOrganism (using HMMs)

140. (3R)-3-hydroxytetradecanoyl-[acyl-carrier-protein]:NADP+ oxidoreductase, EC 1.1.1.100, 1.1.1.-, 2.3.1.85, 2.3.1.86
   NADP+ + (3R)-3-Hydroxytetradecanoyl-[acyl-carrier protein] <-> NADPH + H+ + 3-Oxotetradecanoyl-[acp]  (cytoplasm)
   Genes: cluster_14804
   Note: Included by getKEGGModelForOrganism (using HMMs)

141. (3R)-3-hydroxytetradecanoyl-[acyl-carrier-protein]:NADP+ oxidoreductase, EC 1.1.1.100, 1.1.1.-, 2.3.1.85, 2.3.1.86
   NADP+ + (3R)-3-Hydroxytetradecanoyl-[acyl-carrier protein] <-> NADPH + H+ + 3-Oxotetradecanoyl-[acp]  (cytoplasm)
   Genes: cluster_14476
   Note: Included by getKEGGModelForOrganism (using HMMs)

142. (3R)-3-hydroxytetradecanoyl-[acyl-carrier-protein]:NADP+ oxidoreductase, EC 1.1.1.100, 1.1.1.-, 2.3.1.85, 2.3.1.86
   NADP+ + (3R)-3-Hydroxytetradecanoyl-[acyl-carrier protein] <-> NADPH + H+ + 3-Oxotetradecanoyl-[acp]  (cytoplasm)
   Genes: cluster_22
   Note: Included by getKEGGModelForOrganism (using HMMs)

143. (3R)-3-hydroxytetradecanoyl-[acyl-carrier-protein]:NADP+ oxidoreductase, EC 1.1.1.100, 1.1.1.-, 2.3.1.85, 2.3.1.86
   NADP+ + (3R)-3-Hydroxytetradecanoyl-[acyl-carrier protein] <-> NADPH + H+ + 3-Oxotetradecanoyl-[acp]  (cytoplasm)
   Genes: cluster_119
   Note: Included by getKEGGModelForOrganism (using HMMs)

144. (3R)-3-hydroxytetradecanoyl-[acyl-carrier-protein]:NADP+ oxidoreductase, EC 1.1.1.100, 1.1.1.-, 2.3.1.85, 2.3.1.86
   NADP+ + (3R)-3-Hydroxytetradecanoyl-[acyl-carrier protein] <-> NADPH + H+ + 3-Oxotetradecanoyl-[acp]  (cytoplasm)
   Genes: cluster_46
   Note: Included by getKEGGModelForOrganism (using HMMs)

145. (3R)-3-hydroxytetradecanoyl-[acyl-carrier-protein]:NADP+ oxidoreductase, EC 1.1.1.100, 1.1.1.-, 2.3.1.85, 2.3.1.86
   NADP+ + (3R)-3-Hydroxytetradecanoyl-[acyl-carrier protein] <-> NADPH + H+ + 3-Oxotetradecanoyl-[acp]  (cytoplasm)
   Genes: cluster_96
   Note: Included by getKEGGModelForOrganism (using HMMs)

146. (3R)-3-hydroxytetradecanoyl-[acyl-carrier-protein]:NADP+ oxidoreductase, EC 1.1.1.100, 1.1.1.-, 2.3.1.85, 2.3.1.86
   NADP+ + (3R)-3-Hydroxytetradecanoyl-[acyl-carrier protein] <-> NADPH + H+ + 3-Oxotetradecanoyl-[acp]  (cytoplasm)
   Genes: cluster_109
   Note: Included by getKEGGModelForOrganism (using HMMs)

147. (3R)-3-hydroxytetradecanoyl-[acyl-carrier-protein]:NADP+ oxidoreductase, EC 1.1.1.100, 1.1.1.-, 2.3.1.85, 2.3.1.86
   NADP+ + (3R)-3-Hydroxytetradecanoyl-[acyl-carrier protein] <-> NADPH + H+ + 3-Oxotetradecanoyl-[acp]  (cytoplasm)
   Genes: cluster_159
   Note: Included by getKEGGModelForOrganism (using HMMs)

148. (3R)-3-hydroxytetradecanoyl-[acyl-carrier-protein]:NADP+ oxidoreductase, EC 1.1.1.100, 1.1.1.-, 2.3.1.85, 2.3.1.86
   NADP+ + (3R)-3-Hydroxytetradecanoyl-[acyl-carrier protein] <-> NADPH + H+ + 3-Oxotetradecanoyl-[acp]  (cytoplasm)
   Genes: cluster_844
   Note: Included by getKEGGModelForOrganism (using HMMs)

149. (3R)-3-hydroxybutanoyl-[acyl-carrier protein]:NADP+ oxidoreductase, EC 1.1.1.100, 1.1.1.-, 2.3.1.85, 2.3.1.86
   NADP+ + (3R)-3-Hydroxybutanoyl-[acyl-carrier protein] <-> NADPH + H+ + Acetoacetyl-[acp]  (cytoplasm)
   Genes: cluster_2325
   Note: Included by getKEGGModelForOrganism (using HMMs)

150. (3R)-3-hydroxybutanoyl-[acyl-carrier protein]:NADP+ oxidoreductase, EC 1.1.1.100, 1.1.1.-, 2.3.1.85, 2.3.1.86
   NADP+ + (3R)-3-Hydroxybutanoyl-[acyl-carrier protein] <-> NADPH + H+ + Acetoacetyl-[acp]  (cytoplasm)
   Genes: cluster_14804
   Note: Included by getKEGGModelForOrganism (using HMMs)

151. (3R)-3-hydroxybutanoyl-[acyl-carrier protein]:NADP+ oxidoreductase, EC 1.1.1.100, 1.1.1.-, 2.3.1.85, 2.3.1.86
   NADP+ + (3R)-3-Hydroxybutanoyl-[acyl-carrier protein] <-> NADPH + H+ + Acetoacetyl-[acp]  (cytoplasm)
   Genes: cluster_14476
   Note: Included by getKEGGModelForOrganism (using HMMs)

152. (3R)-3-hydroxybutanoyl-[acyl-carrier protein]:NADP+ oxidoreductase, EC 1.1.1.100, 1.1.1.-, 2.3.1.85, 2.3.1.86
   NADP+ + (3R)-3-Hydroxybutanoyl-[acyl-carrier protein] <-> NADPH + H+ + Acetoacetyl-[acp]  (cytoplasm)
   Genes: cluster_22
   Note: Included by getKEGGModelForOrganism (using HMMs)

153. (3R)-3-hydroxybutanoyl-[acyl-carrier protein]:NADP+ oxidoreductase, EC 1.1.1.100, 1.1.1.-, 2.3.1.85, 2.3.1.86
   NADP+ + (3R)-3-Hydroxybutanoyl-[acyl-carrier protein] <-> NADPH + H+ + Acetoacetyl-[acp]  (cytoplasm)
   Genes: cluster_119
   Note: Included by getKEGGModelForOrganism (using HMMs)

154. (3R)-3-hydroxybutanoyl-[acyl-carrier protein]:NADP+ oxidoreductase, EC 1.1.1.100, 1.1.1.-, 2.3.1.85, 2.3.1.86
   NADP+ + (3R)-3-Hydroxybutanoyl-[acyl-carrier protein] <-> NADPH + H+ + Acetoacetyl-[acp]  (cytoplasm)
   Genes: cluster_46
   Note: Included by getKEGGModelForOrganism (using HMMs)

155. (3R)-3-hydroxybutanoyl-[acyl-carrier protein]:NADP+ oxidoreductase, EC 1.1.1.100, 1.1.1.-, 2.3.1.85, 2.3.1.86
   NADP+ + (3R)-3-Hydroxybutanoyl-[acyl-carrier protein] <-> NADPH + H+ + Acetoacetyl-[acp]  (cytoplasm)
   Genes: cluster_96
   Note: Included by getKEGGModelForOrganism (using HMMs)

156. (3R)-3-hydroxybutanoyl-[acyl-carrier protein]:NADP+ oxidoreductase, EC 1.1.1.100, 1.1.1.-, 2.3.1.85, 2.3.1.86
   NADP+ + (3R)-3-Hydroxybutanoyl-[acyl-carrier protein] <-> NADPH + H+ + Acetoacetyl-[acp]  (cytoplasm)
   Genes: cluster_109
   Note: Included by getKEGGModelForOrganism (using HMMs)

157. (3R)-3-hydroxybutanoyl-[acyl-carrier protein]:NADP+ oxidoreductase, EC 1.1.1.100, 1.1.1.-, 2.3.1.85, 2.3.1.86
   NADP+ + (3R)-3-Hydroxybutanoyl-[acyl-carrier protein] <-> NADPH + H+ + Acetoacetyl-[acp]  (cytoplasm)
   Genes: cluster_159
   Note: Included by getKEGGModelForOrganism (using HMMs)

158. (3R)-3-hydroxybutanoyl-[acyl-carrier protein]:NADP+ oxidoreductase, EC 1.1.1.100, 1.1.1.-, 2.3.1.85, 2.3.1.86
   NADP+ + (3R)-3-Hydroxybutanoyl-[acyl-carrier protein] <-> NADPH + H+ + Acetoacetyl-[acp]  (cytoplasm)
   Genes: cluster_844
   Note: Included by getKEGGModelForOrganism (using HMMs)

159. (3R)-3-hydroxybutanoyl-[acyl-carrier-protein] hydro-lyase, EC 2.3.1.85, 2.3.1.86, 2.3.1.-, 4.2.1.59
   (3R)-3-Hydroxybutanoyl-[acyl-carrier protein] <-> H2O + But-2-enoyl-[acyl-carrier protein]  (cytoplasm)
   Genes: cluster_22
   Note: Included by getKEGGModelForOrganism (using HMMs)

160. butyryl-[acp]:NADP+ trans-2-oxidoreductase, EC 1.3.1.10, 1.3.1.39, 1.3.1.104, 1.3.1.-
   NADP+ + Butyryl-[acp] <-> NADPH + H+ + But-2-enoyl-[acyl-carrier protein]  (cytoplasm)
   Genes: cluster_22
   Note: Included by getKEGGModelForOrganism (using HMMs)

161. (3R)-3-hydroxybutanoyl-[acyl-carrier-protein] hydro-lyase, EC 2.3.1.85, 2.3.1.86, 2.3.1.-, 4.2.1.59
   (3R)-3-Hydroxybutanoyl-[acyl-carrier protein] <-> H2O + But-2-enoyl-[acyl-carrier protein]  (cytoplasm)
   Genes: cluster_119
   Note: Included by getKEGGModelForOrganism (using HMMs)

162. (3R)-3-hydroxybutanoyl-[acyl-carrier-protein] hydro-lyase, EC 2.3.1.85, 2.3.1.86, 2.3.1.-, 4.2.1.59
   (3R)-3-Hydroxybutanoyl-[acyl-carrier protein] <-> H2O + But-2-enoyl-[acyl-carrier protein]  (cytoplasm)
   Genes: cluster_46
   Note: Included by getKEGGModelForOrganism (using HMMs)

163. (3R)-3-hydroxybutanoyl-[acyl-carrier-protein] hydro-lyase, EC 2.3.1.85, 2.3.1.86, 2.3.1.-, 4.2.1.59
   (3R)-3-Hydroxybutanoyl-[acyl-carrier protein] <-> H2O + But-2-enoyl-[acyl-carrier protein]  (cytoplasm)
   Genes: cluster_96
   Note: Included by getKEGGModelForOrganism (using HMMs)

164. (3R)-3-hydroxybutanoyl-[acyl-carrier-protein] hydro-lyase, EC 2.3.1.85, 2.3.1.86, 2.3.1.-, 4.2.1.59
   (3R)-3-Hydroxybutanoyl-[acyl-carrier protein] <-> H2O + But-2-enoyl-[acyl-carrier protein]  (cytoplasm)
   Genes: cluster_109
   Note: Included by getKEGGModelForOrganism (using HMMs)

165. (3R)-3-hydroxybutanoyl-[acyl-carrier-protein] hydro-lyase, EC 2.3.1.85, 2.3.1.86, 2.3.1.-, 4.2.1.59
   (3R)-3-Hydroxybutanoyl-[acyl-carrier protein] <-> H2O + But-2-enoyl-[acyl-carrier protein]  (cytoplasm)
   Genes: cluster_159
   Note: Included by getKEGGModelForOrganism (using HMMs)

166. (3R)-3-hydroxybutanoyl-[acyl-carrier-protein] hydro-lyase, EC 2.3.1.85, 2.3.1.86, 2.3.1.-, 4.2.1.59
   (3R)-3-Hydroxybutanoyl-[acyl-carrier protein] <-> H2O + But-2-enoyl-[acyl-carrier protein]  (cytoplasm)
   Genes: cluster_844
   Note: Included by getKEGGModelForOrganism (using HMMs)

167. (3R)-3-hydroxybutanoyl-[acyl-carrier-protein] hydro-lyase, EC 2.3.1.85, 2.3.1.86, 2.3.1.-, 4.2.1.59
   (3R)-3-Hydroxybutanoyl-[acyl-carrier protein] <-> H2O + But-2-enoyl-[acyl-carrier protein]  (cytoplasm)
   Genes: cluster_385
   Note: Included by getKEGGModelForOrganism (using HMMs)

168. butyryl-[acp]:NADP+ trans-2-oxidoreductase, EC 1.3.1.10, 1.3.1.39, 1.3.1.104, 1.3.1.-
   NADP+ + Butyryl-[acp] <-> NADPH + H+ + But-2-enoyl-[acyl-carrier protein]  (cytoplasm)
   Genes: cluster_119
   Note: Included by getKEGGModelForOrganism (using HMMs)

169. butyryl-[acp]:NADP+ trans-2-oxidoreductase, EC 1.3.1.10, 1.3.1.39, 1.3.1.104, 1.3.1.-
   NADP+ + Butyryl-[acp] <-> NADPH + H+ + But-2-enoyl-[acyl-carrier protein]  (cytoplasm)
   Genes: cluster_46
   Note: Included by getKEGGModelForOrganism (using HMMs)

170. butyryl-[acp]:NADP+ trans-2-oxidoreductase, EC 1.3.1.10, 1.3.1.39, 1.3.1.104, 1.3.1.-
   NADP+ + Butyryl-[acp] <-> NADPH + H+ + But-2-enoyl-[acyl-carrier protein]  (cytoplasm)
   Genes: cluster_96
   Note: Included by getKEGGModelForOrganism (using HMMs)

171. butyryl-[acp]:NADP+ trans-2-oxidoreductase, EC 1.3.1.10, 1.3.1.39, 1.3.1.104, 1.3.1.-
   NADP+ + Butyryl-[acp] <-> NADPH + H+ + But-2-enoyl-[acyl-carrier protein]  (cytoplasm)
   Genes: cluster_109
   Note: Included by getKEGGModelForOrganism (using HMMs)

172. butyryl-[acp]:NADP+ trans-2-oxidoreductase, EC 1.3.1.10, 1.3.1.39, 1.3.1.104, 1.3.1.-
   NADP+ + Butyryl-[acp] <-> NADPH + H+ + But-2-enoyl-[acyl-carrier protein]  (cytoplasm)
   Genes: cluster_159
   Note: Included by getKEGGModelForOrganism (using HMMs)

173. butyryl-[acp]:NADP+ trans-2-oxidoreductase, EC 1.3.1.10, 1.3.1.39, 1.3.1.104, 1.3.1.-
   NADP+ + Butyryl-[acp] <-> NADPH + H+ + But-2-enoyl-[acyl-carrier protein]  (cytoplasm)
   Genes: cluster_844
   Note: Included by getKEGGModelForOrganism (using HMMs)

174. butyryl-[acp]:NADP+ trans-2-oxidoreductase, EC 1.3.1.10, 1.3.1.39, 1.3.1.104, 1.3.1.-
   NADP+ + Butyryl-[acp] <-> NADPH + H+ + But-2-enoyl-[acyl-carrier protein]  (cytoplasm)
   Genes: cluster_385
   Note: Included by getKEGGModelForOrganism (using HMMs)

175. (3R)-3-hydroxydecanoyl-[acyl-carrier-protein] hydro-lyase, EC 2.3.1.85, 2.3.1.86, 2.3.1.-, 4.2.1.59
   (3R)-3-Hydroxydecanoyl-[acyl-carrier protein] <-> H2O + trans-Dec-2-enoyl-[acp]  (cytoplasm)
   Genes: cluster_22
   Note: Included by getKEGGModelForOrganism (using HMMs)

176. decanoyl-[acp]:NADP+ trans-2-oxidoreductase, EC 1.3.1.10, 1.3.1.39, 1.3.1.104, 1.3.1.-
   NADP+ + Decanoyl-[acp] <-> NADPH + H+ + trans-Dec-2-enoyl-[acp]  (cytoplasm)
   Genes: cluster_22
   Note: Included by getKEGGModelForOrganism (using HMMs)

177. (3R)-3-hydroxydecanoyl-[acyl-carrier-protein] hydro-lyase, EC 2.3.1.85, 2.3.1.86, 2.3.1.-, 4.2.1.59
   (3R)-3-Hydroxydecanoyl-[acyl-carrier protein] <-> H2O + trans-Dec-2-enoyl-[acp]  (cytoplasm)
   Genes: cluster_119
   Note: Included by getKEGGModelForOrganism (using HMMs)

178. (3R)-3-hydroxydecanoyl-[acyl-carrier-protein] hydro-lyase, EC 2.3.1.85, 2.3.1.86, 2.3.1.-, 4.2.1.59
   (3R)-3-Hydroxydecanoyl-[acyl-carrier protein] <-> H2O + trans-Dec-2-enoyl-[acp]  (cytoplasm)
   Genes: cluster_46
   Note: Included by getKEGGModelForOrganism (using HMMs)

179. (3R)-3-hydroxydecanoyl-[acyl-carrier-protein] hydro-lyase, EC 2.3.1.85, 2.3.1.86, 2.3.1.-, 4.2.1.59
   (3R)-3-Hydroxydecanoyl-[acyl-carrier protein] <-> H2O + trans-Dec-2-enoyl-[acp]  (cytoplasm)
   Genes: cluster_96
   Note: Included by getKEGGModelForOrganism (using HMMs)

180. (3R)-3-hydroxydecanoyl-[acyl-carrier-protein] hydro-lyase, EC 2.3.1.85, 2.3.1.86, 2.3.1.-, 4.2.1.59
   (3R)-3-Hydroxydecanoyl-[acyl-carrier protein] <-> H2O + trans-Dec-2-enoyl-[acp]  (cytoplasm)
   Genes: cluster_109
   Note: Included by getKEGGModelForOrganism (using HMMs)

181. (3R)-3-hydroxydecanoyl-[acyl-carrier-protein] hydro-lyase, EC 2.3.1.85, 2.3.1.86, 2.3.1.-, 4.2.1.59
   (3R)-3-Hydroxydecanoyl-[acyl-carrier protein] <-> H2O + trans-Dec-2-enoyl-[acp]  (cytoplasm)
   Genes: cluster_159
   Note: Included by getKEGGModelForOrganism (using HMMs)

182. (3R)-3-hydroxydecanoyl-[acyl-carrier-protein] hydro-lyase, EC 2.3.1.85, 2.3.1.86, 2.3.1.-, 4.2.1.59
   (3R)-3-Hydroxydecanoyl-[acyl-carrier protein] <-> H2O + trans-Dec-2-enoyl-[acp]  (cytoplasm)
   Genes: cluster_844
   Note: Included by getKEGGModelForOrganism (using HMMs)

183. (3R)-3-hydroxydecanoyl-[acyl-carrier-protein] hydro-lyase, EC 2.3.1.85, 2.3.1.86, 2.3.1.-, 4.2.1.59
   (3R)-3-Hydroxydecanoyl-[acyl-carrier protein] <-> H2O + trans-Dec-2-enoyl-[acp]  (cytoplasm)
   Genes: cluster_385
   Note: Included by getKEGGModelForOrganism (using HMMs)

184. decanoyl-[acp]:NADP+ trans-2-oxidoreductase, EC 1.3.1.10, 1.3.1.39, 1.3.1.104, 1.3.1.-
   NADP+ + Decanoyl-[acp] <-> NADPH + H+ + trans-Dec-2-enoyl-[acp]  (cytoplasm)
   Genes: cluster_119
   Note: Included by getKEGGModelForOrganism (using HMMs)

185. decanoyl-[acp]:NADP+ trans-2-oxidoreductase, EC 1.3.1.10, 1.3.1.39, 1.3.1.104, 1.3.1.-
   NADP+ + Decanoyl-[acp] <-> NADPH + H+ + trans-Dec-2-enoyl-[acp]  (cytoplasm)
   Genes: cluster_46
   Note: Included by getKEGGModelForOrganism (using HMMs)

186. decanoyl-[acp]:NADP+ trans-2-oxidoreductase, EC 1.3.1.10, 1.3.1.39, 1.3.1.104, 1.3.1.-
   NADP+ + Decanoyl-[acp] <-> NADPH + H+ + trans-Dec-2-enoyl-[acp]  (cytoplasm)
   Genes: cluster_96
   Note: Included by getKEGGModelForOrganism (using HMMs)

187. decanoyl-[acp]:NADP+ trans-2-oxidoreductase, EC 1.3.1.10, 1.3.1.39, 1.3.1.104, 1.3.1.-
   NADP+ + Decanoyl-[acp] <-> NADPH + H+ + trans-Dec-2-enoyl-[acp]  (cytoplasm)
   Genes: cluster_109
   Note: Included by getKEGGModelForOrganism (using HMMs)

188. decanoyl-[acp]:NADP+ trans-2-oxidoreductase, EC 1.3.1.10, 1.3.1.39, 1.3.1.104, 1.3.1.-
   NADP+ + Decanoyl-[acp] <-> NADPH + H+ + trans-Dec-2-enoyl-[acp]  (cytoplasm)
   Genes: cluster_159
   Note: Included by getKEGGModelForOrganism (using HMMs)

189. decanoyl-[acp]:NADP+ trans-2-oxidoreductase, EC 1.3.1.10, 1.3.1.39, 1.3.1.104, 1.3.1.-
   NADP+ + Decanoyl-[acp] <-> NADPH + H+ + trans-Dec-2-enoyl-[acp]  (cytoplasm)
   Genes: cluster_844
   Note: Included by getKEGGModelForOrganism (using HMMs)

190. decanoyl-[acp]:NADP+ trans-2-oxidoreductase, EC 1.3.1.10, 1.3.1.39, 1.3.1.104, 1.3.1.-
   NADP+ + Decanoyl-[acp] <-> NADPH + H+ + trans-Dec-2-enoyl-[acp]  (cytoplasm)
   Genes: cluster_385
   Note: Included by getKEGGModelForOrganism (using HMMs)

191. (3R)-3-hydroxyoctanoyl-[acyl-carrier-protein] hydro-lyase, EC 2.3.1.85, 2.3.1.86, 2.3.1.-, 4.2.1.59
   (3R)-3-Hydroxyoctanoyl-[acyl-carrier protein] <-> H2O + trans-Oct-2-enoyl-[acp]  (cytoplasm)
   Genes: cluster_22
   Note: Included by getKEGGModelForOrganism (using HMMs)

192. octanoyl-[acp]:NADP+ trans-2-oxidoreductase, EC 1.3.1.10, 1.3.1.39, 1.3.1.104, 1.3.1.-
   NADP+ + Octanoyl-[acp] <-> NADPH + H+ + trans-Oct-2-enoyl-[acp]  (cytoplasm)
   Genes: cluster_22
   Note: Included by getKEGGModelForOrganism (using HMMs)

193. (3R)-3-hydroxyoctanoyl-[acyl-carrier-protein] hydro-lyase, EC 2.3.1.85, 2.3.1.86, 2.3.1.-, 4.2.1.59
   (3R)-3-Hydroxyoctanoyl-[acyl-carrier protein] <-> H2O + trans-Oct-2-enoyl-[acp]  (cytoplasm)
   Genes: cluster_119
   Note: Included by getKEGGModelForOrganism (using HMMs)

194. (3R)-3-hydroxyoctanoyl-[acyl-carrier-protein] hydro-lyase, EC 2.3.1.85, 2.3.1.86, 2.3.1.-, 4.2.1.59
   (3R)-3-Hydroxyoctanoyl-[acyl-carrier protein] <-> H2O + trans-Oct-2-enoyl-[acp]  (cytoplasm)
   Genes: cluster_46
   Note: Included by getKEGGModelForOrganism (using HMMs)

195. (3R)-3-hydroxyoctanoyl-[acyl-carrier-protein] hydro-lyase, EC 2.3.1.85, 2.3.1.86, 2.3.1.-, 4.2.1.59
   (3R)-3-Hydroxyoctanoyl-[acyl-carrier protein] <-> H2O + trans-Oct-2-enoyl-[acp]  (cytoplasm)
   Genes: cluster_96
   Note: Included by getKEGGModelForOrganism (using HMMs)

196. (3R)-3-hydroxyoctanoyl-[acyl-carrier-protein] hydro-lyase, EC 2.3.1.85, 2.3.1.86, 2.3.1.-, 4.2.1.59
   (3R)-3-Hydroxyoctanoyl-[acyl-carrier protein] <-> H2O + trans-Oct-2-enoyl-[acp]  (cytoplasm)
   Genes: cluster_109
   Note: Included by getKEGGModelForOrganism (using HMMs)

197. (3R)-3-hydroxyoctanoyl-[acyl-carrier-protein] hydro-lyase, EC 2.3.1.85, 2.3.1.86, 2.3.1.-, 4.2.1.59
   (3R)-3-Hydroxyoctanoyl-[acyl-carrier protein] <-> H2O + trans-Oct-2-enoyl-[acp]  (cytoplasm)
   Genes: cluster_159
   Note: Included by getKEGGModelForOrganism (using HMMs)

198. (3R)-3-hydroxyoctanoyl-[acyl-carrier-protein] hydro-lyase, EC 2.3.1.85, 2.3.1.86, 2.3.1.-, 4.2.1.59
   (3R)-3-Hydroxyoctanoyl-[acyl-carrier protein] <-> H2O + trans-Oct-2-enoyl-[acp]  (cytoplasm)
   Genes: cluster_844
   Note: Included by getKEGGModelForOrganism (using HMMs)

Subsystem: Fatty acid biosynthesis